Purine metabolism in Thermodesulfobacterium commune DSM 2178
Subsystem of KBase model GCF_000734015.1, a genome-scale metabolic model of Thermodesulfobacterium commune DSM 2178. It holds 37 reactions and 23 genes.
The model file names no subsystems; reactions are grouped by the subsystem or pathway that their identifiers have in BiGG, VMH, KEGG or MetaCyc, so a group may be only a fragment of its pathway.

1. inosine:phosphate alpha-D-ribosyltransferase, EC 2.4.2.1, 2.4.2.15
   Phosphate + Inosine <-> HYXN + Ribose 1-phosphate  (cytosol)
   Genes: HL41_RS04290

2. IMP:diphosphate phospho-D-ribosyltransferase, EC 2.4.2.8
   PRPP + HYXN -> PPi + H+ + IMP  (cytosol)
   Genes: HL41_RS01930

3. IMP:L-aspartate ligase (GDP-forming), EC 6.3.4.4
   GTP + L-Aspartate + IMP -> Phosphate + GDP + 2 H+ + Adenylosuccinate  (cytosol)
   Genes: HL41_RS02970

4. N6-(1,2-dicarboxyethyl)AMP AMP-lyase (fumarate-forming), EC 4.3.2.2
   Adenylosuccinate <-> AMP + Fumarate  (cytosol)
   Genes: HL41_RS08440

5. 1-(5'-Phosphoribosyl)-5-amino-4-(N-succinocarboxamide)-imidazole AMP-lyase, EC 4.3.2.2
   SAICAR <-> H+ + Fumarate + AICAR  (cytosol)
   Genes: HL41_RS08440

6. 10-Formyltetrahydrofolate:5'-phosphoribosyl-5-amino-4-imidazolecarboxamide formyltransferase, EC 2.1.2.3
   10-Formyltetrahydrofolate + AICAR <-> Tetrahydrofolate + FAICAR  (cytosol)
   Genes: HL41_RS01875 and HL41_RS04775

7. IMP 1,2-hydrolase (decyclizing), EC 2.1.2.3, 3.5.4.10
   H2O + IMP <-> FAICAR  (cytosol)
   Genes: HL41_RS01875 and HL41_RS04775

8. IMP:NAD+ oxidoreductase, EC 1.1.1.205
   H2O + NAD + IMP <-> NADH + H+ + XMP  (cytosol)
   Genes: HL41_RS06560 and HL41_RS06405

9. Xanthosine-5'-phosphate:L-glutamine amido-ligase (AMP-forming), EC 6.3.5.2
   H2O + ATP + L-Glutamine + XMP -> PPi + AMP + L-Glutamate + 3 H+ + GMP  (cytosol)
   Genes: HL41_RS00725 and HL41_RS02065

10. ATP:GMP phosphotransferase, EC 2.7.4.8
   ATP + H+ + GMP <-> ADP + GDP  (cytosol)
   Genes: HL41_RS00880

11. Deoxyinosine:orthophosphate ribosyltransferase, EC 2.4.2.1, 2.4.2.4
   Phosphate + Deoxyinosine <-> HYXN + deoxyribose-1-phosphate  (cytosol)
   Genes: HL41_RS04290

12. Deoxyadenosine:orthophosphate ribosyltransferase, EC 2.4.2.1
   Phosphate + Deoxyadenosine <-> Adenine + deoxyribose-1-phosphate  (cytosol)
   Genes: HL41_RS04290

13. Adenosine:phosphate alpha-D-ribosyltransferase, EC 2.4.2.1
   Phosphate + Adenosine <-> Adenine + Ribose 1-phosphate  (cytosol)
   Genes: HL41_RS04290

14. guanosine:phosphate alpha-D-ribosyltransferase, EC 2.4.2.1, 2.4.2.15
   Phosphate + Guanosine <-> Guanine + Ribose 1-phosphate  (cytosol)
   Genes: HL41_RS04290

15. GMP:diphosphate 5-phospho-alpha-D-ribosyltransferase, EC 2.4.2.22, 2.4.2.7, 2.4.2.8
   PRPP + Guanine -> PPi + H+ + GMP  (cytosol)
   Genes: HL41_RS01930

16. Deoxyguanosine:orthophosphate ribosyltransferase, EC 2.4.2.1, 2.4.2.4
   Phosphate + Deoxyguanosine <-> Guanine + deoxyribose-1-phosphate  (cytosol)
   Genes: HL41_RS04290

17. Xanthosine:orthophosphate ribosyltransferase, EC 2.4.2.-, 2.4.2.1
   Phosphate + Xanthosine <-> XAN + Ribose 1-phosphate  (cytosol)
   Genes: HL41_RS04290

18. XMP:pyrophosphate phosphoribosyltransferase, EC 2.4.2.22, 2.4.2.8
   PRPP + XAN -> PPi + H+ + XMP  (cytosol)
   Genes: HL41_RS01930

19. ATP:AMP phosphotransferase, EC 2.7.4.3
   ATP + AMP + H+ <-> 2 ADP  (cytosol)
   Genes: HL41_RS05160

20. 1-(5-Phospho-D-ribosyl)-5-amino-4-imidazolecarboxylate carboxy-lyase, EC 4.1.1.21
   H+ + 5'-Phosphoribosyl-4-carboxy-5-aminoimidazole -> CO2 + AIR  (cytosol)
   Genes: HL41_RS01265 or HL41_RS01265

21. 2-(Formamido)-N1-(5-phosphoribosyl)acetamidine cyclo-ligase (ADP-forming), EC 6.3.3.1
   ATP + 5'-Phosphoribosylformylglycinamidine <-> ADP + Phosphate + H+ + AIR  (cytosol)
   Genes: HL41_RS00840

22. 2'-Deoxyguanosine 5'-triphosphate:oxydized-thioredoxin 2'-oxidoreductase, EC 1.17.4.2
   GTP + trdrd -> H2O + dGTP + trdox  (cytosol)
   Genes: HL41_RS05775

23. dGTP triphosphohydrolase, EC 3.1.5.1
   H2O + dGTP <-> Deoxyguanosine + Triphosphate  (cytosol)
   Genes: HL41_RS06190

24. ATP:dGDP phosphotransferase, EC 2.7.4.6
   ATP + dGDP <-> ADP + dGTP  (cytosol)
   Genes: HL41_RS03430

25. rxn04457
   5-Hydroxy-2-oxo-4-ureido-2,5-dihydro-1H-imidazole-5-carboxylate -> CO2 + (R)-Allantoin  (cytosol)

26. 5-phosphoribosylamine:diphosphate phospho-alpha-D-ribosyltransferase (glutamate-amidating), EC 2.4.2.14
   H2O + L-Glutamine + PRPP -> PPi + L-Glutamate + H+ + 5-Phosphoribosylamine  (cytosol)
   Genes: HL41_RS08140

27. 5-Phospho-D-ribosylamine:glycine ligase (ADP-forming), EC 6.3.4.13
   ATP + Glycine + 5-Phosphoribosylamine -> ADP + Phosphate + H+ + GAR  (cytosol)
   Genes: HL41_RS01260

28. 10-Formyltetrahydrofolate:5'-phosphoribosylglycinamide formyltransferase, EC 2.1.2.2
   10-Formyltetrahydrofolate + GAR -> H+ + Tetrahydrofolate + N-Formyl-GAR  (cytosol)

29. 5'-Phosphoribosylformylglycinamide:L-glutamine amido-ligase (ADP-forming), EC 6.3.5.3
   H2O + ATP + L-Glutamine + N-Formyl-GAR -> ADP + Phosphate + L-Glutamate + H+ + 5'-Phosphoribosylformylglycinamidine  (cytosol)
   Genes: HL41_RS00665 and HL41_RS03540

30. ATP:GDP phosphotransferase, EC 2.7.4.6
   ATP + GDP <-> ADP + GTP  (cytosol)
   Genes: HL41_RS03430

31. ATP:(d)GMP phosphotransferase, EC 2.7.4.12, 2.7.4.8
   ATP + H+ + dGMP <-> ADP + dGDP  (cytosol)
   Genes: HL41_RS00880

32. 1-(5-Phosphoribosyl)-5-amino-4-carboxyimidazole:L-aspartate ligase (ADP-forming), EC 6.3.2.6
   ATP + L-Aspartate + 5'-Phosphoribosyl-4-carboxy-5-aminoimidazole -> ADP + Phosphate + H+ + SAICAR  (cytosol)
   Genes: HL41_RS02350

33. ATP:IDP phosphotransferase, EC 2.7.4.6
   ATP + IDP <-> ADP + ITP  (cytosol)
   Genes: HL41_RS03430

34. ATP:GTP 3'-diphosphotransferase, EC 2.7.6.5
   ATP + GTP <-> AMP + 2 H+ + Guanosine 5'-triphosphate,3'-diphosphate  (cytosol)
   Genes: HL41_RS01250

35. ATP:dAMP phosphotransferase, EC 2.7.4.11, 2.7.4.3
   ATP + H+ + dAMP <-> ADP + dADP  (cytosol)
   Genes: HL41_RS05160

36. ATP:dADP phosphotransferase, EC 2.7.4.6
   ATP + dADP <-> ADP + dATP  (cytosol)
   Genes: HL41_RS03430

37. 2'-Deoxyadenosine 5'-triphosphate:oxydized-thioredoxin 2'-oxidoreductase, EC 1.17.4.2
   ATP + trdrd -> H2O + dATP + trdox  (cytosol)
   Genes: HL41_RS05775